One subsystem of Shewanella_baltica_S30_bc25_testmultiplegenomes (TheMEMOLab/SalmonMicrobialGenomeAtlas_SMGA), a genome-scale metabolic model of Shewanella baltica: 9 reactions and 13 genes.

reaction | equation | compartment | EC | gene rule | PMID
N-acetylneuraminate synthase | N-acetyl-D-mannosamine + H2O + Phosphoenolpyruvate → N-acetylneuraminate + phosphate | cytosol | - | Shewanella_baltica_S30_bc25__testmultiplegenomes.RAST.CDS.1382 | -
N-Acetylglucosamine-6-Phosphate Deacetylase | N-acetyl-D-glucosamine 6-phosphate(2-) + H2O → Acetate + D-Glucosamine 6-phosphate | cytosol | 3.5.1.25 | Shewanella_baltica_S30_bc25__testmultiplegenomes.RAST.CDS.3409 | -
Glucosamine-6-Phosphate Deaminase | D-Glucosamine 6-phosphate + H2O → D-Fructose 6-phosphate + Ammonium | cytosol | 3.5.99.6 | Shewanella_baltica_S30_bc25__testmultiplegenomes.RAST.CDS.3410 | -
Glutamine-Fructose-6-Phosphate Transaminase | D-Fructose 6-phosphate + L-glutamine → D-Glucosamine 6-phosphate + L-glutamate | cytosol | 2.6.1.16 | Shewanella_baltica_S30_bc25__testmultiplegenomes.RAST.CDS.4618 | -
N-acetylgalactosamine-6-phosphate amidohydrolase | N-Acetyl-D-galactosamine 6-phosphate + H2O → Acetate + D-galactosamine-6-phosphate | cytosol | - | Shewanella_baltica_S30_bc25__testmultiplegenomes.RAST.CDS.3409 | -
Hexosaminidase | N,N-diacetylchitobiose + H2O ⇌ 2 N-acetyl-D-glucosamine | cytosol | 3.2.1.52 | Shewanella_baltica_S30_bc25__testmultiplegenomes.RAST.CDS.3412 or Shewanella_baltica_S30_bc25__testmultiplegenomes.RAST.CDS.2452 or Shewanella_baltica_S30_bc25__testmultiplegenomes.RAST.CDS.3120 | -
UDP-N-Acetylglucosamine Diphosphorylase | N-Acetyl-D-glucosamine 1-phosphate + H+ + UTP → Diphosphate + UDP-N-acetyl-alpha-D-glucosamine(2-) | cytosol | 2.7.7.23 | Shewanella_baltica_S30_bc25__testmultiplegenomes.RAST.CDS.4621 and Shewanella_baltica_S30_bc25__testmultiplegenomes.RAST.CDS.4621 | -
UDP-N-acetylglucosamine acyltransferase | (R)-3-Hydroxytetradecanoyl-[acyl-carrier protein] + UDP-N-acetyl-alpha-D-glucosamine(2-) ⇌ acyl carrier protein + UDP-3-O-(3-hydroxytetradecanoyl)-N-acetylglucosamine | cytosol | 2.3.1.129 | Shewanella_baltica_S30_bc25__testmultiplegenomes.RAST.CDS.3060 or (Shewanella_baltica_S30_bc25__testmultiplegenomes.RAST.CDS.2780 or Shewanella_baltica_S30_bc25__testmultiplegenomes.RAST.CDS.4239 or Shewanella_baltica_S30_bc25__testmultiplegenomes.RAST.CDS.4240) | -
UDP-N-acetylglucosamine 1-carboxyvinyltransferase (EC 2.5.1.7) | Phosphoenolpyruvate + UDP-N-acetyl-alpha-D-glucosamine(2-) ⇌ phosphate + UDP-N-acetyl-3-O-(1-carboxyvinyl)-D-glucosamine | cytosol | 2.5.1.7 | Shewanella_baltica_S30_bc25__testmultiplegenomes.RAST.CDS.3906 | -

Genes: Shewanella_baltica_S30_bc25__testmultiplegenomes.RAST.CDS.1382, Shewanella_baltica_S30_bc25__testmultiplegenomes.RAST.CDS.3409, Shewanella_baltica_S30_bc25__testmultiplegenomes.RAST.CDS.3412, Shewanella_baltica_S30_bc25__testmultiplegenomes.RAST.CDS.2452, Shewanella_baltica_S30_bc25__testmultiplegenomes.RAST.CDS.3120, Shewanella_baltica_S30_bc25__testmultiplegenomes.RAST.CDS.3410, Shewanella_baltica_S30_bc25__testmultiplegenomes.RAST.CDS.4618, Shewanella_baltica_S30_bc25__testmultiplegenomes.RAST.CDS.3060, Shewanella_baltica_S30_bc25__testmultiplegenomes.RAST.CDS.2780, Shewanella_baltica_S30_bc25__testmultiplegenomes.RAST.CDS.4239, Shewanella_baltica_S30_bc25__testmultiplegenomes.RAST.CDS.4240, Shewanella_baltica_S30_bc25__testmultiplegenomes.RAST.CDS.3906, Shewanella_baltica_S30_bc25__testmultiplegenomes.RAST.CDS.4621

Subsystem: Aminosugar metabolism